Ubiquinone and other terpenoid-quinone biosynthesis in Lacticaseibacillus casei
Subsystem of Lactobacillus casei strain P5 (Tjmoutinho/Lactobacillus), a genome-scale metabolic model of Lacticaseibacillus casei. It holds 7 reactions and 6 genes.
The model file names no subsystems; reactions are grouped by the subsystem or pathway that their identifiers have in BiGG, VMH, KEGG or MetaCyc, so a group may be only a fragment of its pathway.

- 2-Oxoglutarate + L-Tyrosine <=> L-Glutamate + p-hydroxyphenylpyruvate in the cytosol. L-Tyrosine:2-oxoglutarate aminotransferase (EC 2.6.1.1, 2.6.1.5, 2.6.1.57), encoded by (1582__SBML_DOTgSBML_DOT__peg_._3171 or 1582__SBML_DOTgSBML_DOT__peg_._760) or (1582__SBML_DOTgSBML_DOT__peg_._1932 or 1582__SBML_DOTgSBML_DOT__peg_._2173) or (1582__SBML_DOTgSBML_DOT__peg_._1401 or 1582__SBML_DOTgSBML_DOT__peg_._1412).
- S-Adenosyl-L-methionine + 2-Octaprenyl-6-hydroxyphenol => S-Adenosyl-homocysteine + H+ + 2-Octaprenyl-6-methoxyphenol in the cytosol. S-adenosyl-L-methionine:3-(all-trans-octaprenyl)benzene-1,2-diol 2-O-methyltransferase (EC 2.1.1.222), no gene assigned.
- S-Adenosyl-L-methionine + 2-Octaprenyl-6-methoxy-1,4-benzoquinone => S-Adenosyl-homocysteine + H+ + 2-Octaprenyl-3-methyl-6-methoxy-1,4-benzoquinone in the cytosol. rxn03397_c (EC 2.1.1.201), no gene assigned.
- NADPH + O2 + H+ + 2-Octaprenyl-3-methyl-6-methoxy-1,4-benzoquinone => H2O + NADP + 2-Octaprenyl-3-methyl-5-hydroxy-6-methoxy-1,4-benzoquinone in the cytosol. 2-Octaprenyl-3-methyl-6-methoxy-1,4-benzoquinone ,NADPH2:oxygen oxidoreductase (EC 1.14.13.-), no gene assigned.
- S-Adenosyl-L-methionine + 2-Octaprenyl-3-methyl-5-hydroxy-6-methoxy-1,4-benzoquinone => S-Adenosyl-homocysteine + H+ + Ubiquinone-8 in the cytosol. 3-demethylubiquinone-9 3-o-methyltransferase (EC 2.1.1.64), no gene assigned.
- 4-Hydroxybenzoate + Farnesylfarnesylgeraniol => PPi + H+ + 3-Octaprenyl-4-hydroxybenzoate in the cytosol. all-trans-octaprenyl-diphosphate:4-hydroxybenzoate 3-octaprenyltransferase (EC 2.5.1.-, 2.5.1.39), no gene assigned.
- H+ + 3-Octaprenyl-4-hydroxybenzoate => CO2 + 2-Octaprenylphenol in the cytosol. 3-octaprenyl-4-hydroxybenzoate carboxy-lyase (EC 4.1.1.-), no gene assigned.

Genes: 1582__SBML_DOTgSBML_DOT__peg_._3171, 1582__SBML_DOTgSBML_DOT__peg_._760, 1582__SBML_DOTgSBML_DOT__peg_._1932, 1582__SBML_DOTgSBML_DOT__peg_._2173, 1582__SBML_DOTgSBML_DOT__peg_._1401, 1582__SBML_DOTgSBML_DOT__peg_._1412